One subsystem of Path2Models BMID000000140842, a genome-scale metabolic model of Haemophilus influenzae (strain ATCC 51907 / DSM 11121 / KW20 / Rd): 20 reactions and 18 genes.
The model assigns no subsystems; reactions are grouped by the KEGG pathway of their KEGG reaction, so a group may be only a fragment of its pathway. Arrows are two-way because the pipeline did not curate directions.

1. D-fructose-1,6-bisphosphate D-glyceraldehyde-3-phosphate-lyase (glycerone-phosphate-forming), EC 4.1.2.13
   D-fructofuranose 1,6-bisphosphate(4-) ⇌ D-glyceraldehyde 3-phosphate + glycerone phosphate  (intracellular)
   Genes: HI0524

2. 2-dehydro-3-deoxy-D-gluconate-6-phosphate D-glyceraldehyde-3-phosphate-lyase, EC 4.1.2.-, 4.1.2.14
   pyruvate + D-glyceraldehyde 3-phosphate ⇌ 2-dehydro-3-deoxy-6-phosphonato-D-gluconate(3-)  (intracellular)
   Genes: HI0047

3. ATP:2-dehydro-3-deoxy-D-gluconate 6-phosphotransferase, EC 2.7.1.45
   H(+) + 2-dehydro-3-deoxy-6-phosphonato-D-gluconate(3-) + ADP ⇌ ATP + 2-dehydro-3-deoxy-D-gluconate  (intracellular)
   Genes: HI0049

4. 2-deoxy-D-ribose-5-phosphate acetaldehyde-lyase (D-glyceraldehyde-3-phosphate-forming), EC 4.1.2.4
   D-glyceraldehyde 3-phosphate + acetaldehyde ⇌ 2-deoxy-D-ribofuranose 5-phosphate(2-)  (intracellular)
   Genes: HI1116

5. R02750, EC 2.7.1.15
   H(+) + 2-deoxy-D-ribofuranose 5-phosphate(2-) + ADP ⇌ ATP + Deoxyribose  (intracellular)
   Genes: HI0505

6. Sedoheptulose-7-phosphate:D-glyceraldehyde-3-phosphate glycolaldehyde transferase, EC 2.2.1.1
   sedoheptulose 7-phosphate(2-) + D-glyceraldehyde 3-phosphate ⇌ D-xylulose 5-phosphate(2-) + D-ribose 5-phosphate  (intracellular)
   Genes: HI1023

7. ATP:D-ribose-5-phosphate diphosphotransferase, EC 2.7.6.1
   H(+) + AMP + 5-phosphoribosyl diphosphate ⇌ ATP + D-ribose 5-phosphate  (intracellular)
   Genes: HI1609

8. ATP:D-ribose 5-phosphotransferase, EC 2.7.1.15
   H(+) + ADP + D-ribose 5-phosphate ⇌ ATP + beta-D-ribose  (intracellular)
   Genes: HI0505

9. D-ribose-5-phosphate aldose-ketose-isomerase, EC 5.3.1.20, 5.3.1.6
   D-ribulose 5-phosphate(2-) ⇌ D-ribose 5-phosphate  (intracellular)
   Genes: HI0464

10. D-Ribulose-5-phosphate 3-epimerase, EC 5.1.3.1
   D-xylulose 5-phosphate(2-) ⇌ D-ribulose 5-phosphate(2-)  (intracellular)
   Genes: HI0566

11. 6-phospho-D-gluconate:NADP+ 2-oxidoreductase (decarboxylating), EC 1.1.1.-, 1.1.1.44
   CO(2) + D-ribulose 5-phosphate(2-) + NADPH ⇌ 6-phosphonatooxy-D-gluconate + NADP(+)  (intracellular)
   Genes: HI0553

12. 6-Phospho-D-glucono-1,5-lactone lactonohydrolase, EC 3.1.1.31
   H2O + 6-O-phosphono-D-glucono-1,5-lactone ⇌ H(+) + 6-phosphonatooxy-D-gluconate  (intracellular)
   Genes: HI0556

13. D-glucose-6-phosphate:NADP+ 1-oxidoreductase, EC 1.1.1.49
   H(+) + 6-O-phosphono-D-glucono-1,5-lactone + NADPH ⇌ NADP(+) + beta-D-glucose 6-phosphate(2-)  (intracellular)
   Genes: HI0558

14. alpha-D-Glucose 6-phosphate ketol-isomerase, EC 5.1.3.15, 5.3.1.9
   alpha-D-glucose 6-phosphate(2-) ⇌ beta-D-glucose 6-phosphate(2-)  (intracellular)
   Genes: HI1576 or HI1317

15. D-Fructose 6-phosphate:D-glyceraldehyde-3-phosphate glycolaldehyde transferase, EC 2.2.1.1
   D-xylulose 5-phosphate(2-) + D-erythrose 4-phosphate(2-) ⇌ D-glyceraldehyde 3-phosphate + beta-D-fructofuranose 6-phosphate(2-)  (intracellular)
   Genes: HI1023

16. sedoheptulose-7-phosphate:D-glyceraldehyde-3-phosphate glyceronetransferase, EC 2.2.1.2
   D-erythrose 4-phosphate(2-) + beta-D-fructofuranose 6-phosphate(2-) ⇌ sedoheptulose 7-phosphate(2-) + D-glyceraldehyde 3-phosphate  (intracellular)
   Genes: HI1125

17. ATP:D-fructose-6-phosphate 1-phosphotransferase, EC 2.7.1.11
   H(+) + D-fructofuranose 1,6-bisphosphate(4-) + ADP ⇌ ATP + beta-D-fructofuranose 6-phosphate(2-)  (intracellular)
   Genes: HI0982 or HI0667 or HI1645

18. D-Fructose-1,6-bisphosphate 1-phosphohydrolase, EC 3.1.3.11
   H2O + D-fructofuranose 1,6-bisphosphate(4-) ⇌ beta-D-fructofuranose 6-phosphate(2-) + phosphate  (intracellular)
   Genes: HI0667 or HI1645 or HI0982

19. alpha-D-Glucose 6-phosphate ketol-isomerase, EC 5.3.1.9
   beta-D-fructofuranose 6-phosphate(2-) ⇌ alpha-D-glucose 6-phosphate(2-)  (intracellular)
   Genes: HI1576

20. ADP:D-fructose-6-phosphate 1-phosphotransferase, EC 2.7.1.146
   H(+) + AMP + D-fructofuranose 1,6-bisphosphate(4-) ⇌ ADP + beta-D-fructofuranose 6-phosphate(2-)  (intracellular)
   Genes: HI0667 or HI0982 or HI1645

Genes: HI0524, HI0982, HI0667, HI1645, HI1576, HI1317, HI0047, HI0505, HI1116, HI1609, HI1023, HI0464, HI0566, HI0553, HI0556, HI0558, HI0049, HI1125

Subsystem: Pentose phosphate pathway